One subsystem of 1176.0 (lanl/friendlyNets), a genome-scale metabolic model of Aphanizomenon flos-aquae: 8 reactions and 6 genes.
The model file names no subsystems; reactions are grouped by the subsystem or pathway that their identifiers have in BiGG, VMH, KEGG or MetaCyc, so a group may be only a fragment of its pathway.

1. ATP:alpha-D-glucose-1-phosphate adenylyltransferase, EC 2.7.7.27
   ATP + Glucose-1-phosphate -> ADPglucose + PPi  (cytosol)
   Genes: MBD2279891.1

2. Maltose:phosphate 1-beta-D-glucosyltransferase, EC 2.4.1.8
   Phosphate + Maltose <-> beta-D-Glucose 1-phosphate + D-Glucose  (cytosol)
   Genes: MBD2279223.1

3. Amylomaltase (maltotetraose), EC 2.4.1.25, 2.4.1.8, 3.2.1.20
   Maltose + Maltotetraose <-> D-Glucose + Maltopentaose  (cytosol)
   Genes: MBD2279587.1

4. Amylomaltase (maltopentaose), EC 2.4.1.25, 2.4.1.8, 3.2.1.20
   Maltose + Maltopentaose <-> Maltohexaose + D-Glucose  (cytosol)
   Genes: MBD2279587.1

5. Amylomaltase (maltotriose), EC 2.4.1.25, 2.4.1.8, 3.2.1.20
   Amylotriose + Maltose <-> D-Glucose + Maltotetraose  (cytosol)
   Genes: MBD2279587.1

6. beta-D-Glucose 1-phosphate 1,6-phosphomutase, EC 5.4.2.6
   beta-D-Glucose 1-phosphate <-> beta-D-Glucose 6-phosphate  (cytosol)
   Genes: MBD2281213.1

7. Sucrose 6-phosphate fructohydrolase, EC 3.2.1.26
   6-Phosphosucrose + H2O <-> D-glucose-6-phosphate + D-Fructose  (cytosol)
   Genes: MBD2277243.1

8. CTP:alpha-D-glucose-1-phosphate cytidylyltransferase, EC 2.7.7.33
   CTP + Glucose-1-phosphate -> CDP-glucose + PPi  (cytosol)
   Genes: MBD2280074.1

Genes: MBD2279587.1, MBD2279891.1, MBD2279223.1, MBD2281213.1, MBD2277243.1, MBD2280074.1

Subsystem: Starch and sucrose metabolism